Branched-Chain Amino Acid Biosynthesis in Deinococcus radiodurans R1 = ATCC 13939 = DSM 20539
Subsystem of Deinococcus_radiodurans_R1_SEED_model (yw595/SEED), a genome-scale metabolic model of Deinococcus radiodurans R1 = ATCC 13939 = DSM 20539. It holds 13 reactions and 9 genes.

1. 3-Isopropylmalate:NAD+ oxidoreductase, EC 1.1.1.85
   NAD + 3-Isopropylmalate <=> NADH + H+ + 2-isopropyl-3-oxosuccinate  (cytosol)
   Genes: peg.1967

2. (R)-2,3-Dihydroxy-3-methylpentanoate:NADP+ oxidoreductase, EC 1.1.1.86
   NADP + 2,3-Dihydroxy-3-methylvalerate <=> NADPH + H+ + (R)-3-Hydroxy-3-methyl-2-oxopentanoate  (cytosol)
   Genes: peg.1701

3. (S)-2-Aceto-2-hydroxybutanoate:NADP+ oxidoreductase (isomerizing), EC 1.1.1.86
   2-Aceto-2-hydroxybutanoate <=> (R)-3-Hydroxy-3-methyl-2-oxopentanoate  (cytosol)
   Genes: peg.1701

4. 2-Acetolactate methylmutase, EC 5.4.99.3
   ALCTT <=> 2-Oxo-3-hydroxyisovalerate  (cytosol)
   Genes: peg.1701

5. (R)-2,3-Dihydroxy-3-methylbutanoate:NADP+ oxidoreductase, EC 1.1.1.86
   NADP + 2,3-Dihydroxy-isovalerate <=> NADPH + H+ + 2-Oxo-3-hydroxyisovalerate  (cytosol)
   Genes: peg.1701

6. L-threonine ammonia-lyase, EC 4.3.1.19
   L-Threonine => NH3 + 2-Oxobutyrate  (cytosol)
   Genes: peg.749

7. (S)-2-Aceto-2-hydroxybutanoate pyruvate-lyase (carboxylating), EC 2.2.1.6
   2-Oxobutyrate + 2-Hydroxyethyl-ThPP <=> TPP + 2-Aceto-2-hydroxybutanoate  (cytosol)
   Genes: peg.1698 and peg.1699

8. 2-Acetolactate pyruvate-lyase (carboxylating), EC 2.2.1.6
   TPP + ALCTT <=> Pyruvate + 2-Hydroxyethyl-ThPP  (cytosol)
   Genes: peg.1698 and peg.1699

9. 3-Isopropylmalate hydro-lyase, EC 4.2.1.33
   3-Isopropylmalate <=> H2O + 2-Isopropylmaleate  (cytosol)
   Genes: peg.1960 and peg.1966

10. 2-Isopropylmalate hydro-lyase, EC 4.2.1.33
   2-Isopropylmalate <=> H2O + 2-Isopropylmaleate  (cytosol)
   Genes: (peg.1960) or (peg.1966)

11. 2,3-Dihydroxy-3-methylbutanoate hydro-lyase, EC 4.2.1.9
   2,3-Dihydroxy-isovalerate => H2O + 3-Methyl-2-oxobutanoate  (cytosol)
   Genes: peg.1315

12. 3-Carboxy-3-hydroxy-4-methylpentanoate 3-methyl-2-oxobutanoate-lyase, EC 4.1.3.12
   H2O + Acetyl-CoA + 3-Methyl-2-oxobutanoate => CoA + H+ + 2-Isopropylmalate  (cytosol)
   Genes: peg.1664

13. (R)-2,3-Dihydroxy-3-methylpentanoate hydro-lyase, EC 4.2.1.9
   2,3-Dihydroxy-3-methylvalerate => H2O + 3MOP  (cytosol)
   Genes: peg.1315

Genes: peg.1698, peg.1699, peg.1960, peg.1966, peg.1967, peg.1664, peg.1701, peg.749, peg.1315